Lactobacillus plantarum strain E2C2 (Tjmoutinho/Lactobacillus): Glycerophospholipid metabolism
Organism: Lactiplantibacillus plantarum
10 reactions and 10 genes.
The model file names no subsystems; reactions are grouped by the subsystem or pathway that their identifiers have in BiGG, VMH, KEGG or MetaCyc, so a group may be only a fragment of its pathway.

reaction | equation | compartment | EC | gene rule | PMID
sn-Glycero-3-phosphocholine glycerophosphohydrolase | H2O + Glycerophosphocholine => H+ + Glycerol-3-phosphate + Choline | cytosol | 3.1.4.2, 3.1.4.46 | 1590_._193_._peg_._1283 or 1590_._193_._peg_._2398 or 1590_._193_._peg_._2842 | -
sn-Glycerol-3-phosphate:oxygen 2-oxidoreductase | O2 + Glycerol-3-phosphate => H2O2 + Glycerone-phosphate | cytosol | 1.1.3.21 | 1590_._193_._peg_._457 | -
sn-Glycerol-3-phosphate:NADP+ 2-oxidoreductase | NADP + Glycerol-3-phosphate <=> NADPH + H+ + Glycerone-phosphate | cytosol | 1.1.1.94 | 1590_._193_._peg_._829 or 1590_._193_._peg_._829 | -
sn-Glycerol-3-phosphate:NAD+ 2-oxidoreductase | NAD + Glycerol-3-phosphate <=> NADH + H+ + Glycerone-phosphate | cytosol | 1.1.1.8, 1.1.1.94 | 1590_._193_._peg_._829 or 1590_._193_._peg_._829 | -
Acyl-CoA:glycerone-phosphate O-acyltransferase | Glycerone-phosphate + Acyl-CoA <=> CoA + Acylglycerone phosphate | cytosol | 2.3.1.42 | 1590_._193_._peg_._2865 | -
sn-Glycero-3-phosphoethanolamine glycerophosphohydrolase | H2O + Glycerophosphoethanolamine <=> H+ + Glycerol-3-phosphate + Aminoethanol | cytosol | 3.1.4.2, 3.1.4.46 | 1590_._193_._peg_._1283 or 1590_._193_._peg_._2398 or 1590_._193_._peg_._2842 | -
CTP:sn-glycerol-3-phosphate cytidylyltransferase | CTP + Glycerol-3-phosphate <=> PPi + CDPglycerol | cytosol | 2.7.7.39 | 1590_._193_._peg_._2028 | -
ethanolamine ammonia-lyase (acetaldehyde-forming) | Aminoethanol <=> NH3 + Acetaldehyde | cytosol | 4.3.1.7 | 1590_._193_._peg_._1977 | -
ATP:choline phosphotransferase | ATP + Choline <=> ADP + H+ + Phosphocholine | cytosol | 2.7.1.32 | 1590_._193_._peg_._3107 | -
CTP:ethanolamine-phosphate cytidylyltransferase | CTP + Phosphoethanolamine <=> PPi + CDPethanolamine | cytosol | 2.7.7.14 | 1590_._193_._peg_._2444 | -

Genes: 1590_._193_._peg_._1977, 1590_._193_._peg_._457, 1590_._193_._peg_._829, 1590_._193_._peg_._1283, 1590_._193_._peg_._2398, 1590_._193_._peg_._2842, 1590_._193_._peg_._2444, 1590_._193_._peg_._3107, 1590_._193_._peg_._2865, 1590_._193_._peg_._2028